Carotenoid biosynthesis in Microbacterium testaceum (strain StLB037)
Subsystem of Path2Models BMID000000141748, a genome-scale metabolic model of Microbacterium testaceum (strain StLB037). It holds 4 reactions and 1 gene.
The model assigns no subsystems; reactions are grouped by the KEGG pathway of their KEGG reaction, so a group may be only a fragment of its pathway. Arrows are two-way because the pipeline did not curate directions.

1. farnesyl-diphosphate:farnesyl-diphosphate farnesyltransferase, EC 2.5.1.-, 2.5.1.103, 2.5.1.21, 2.5.1.96
   2 Farnesyl diphosphate <-> diphosphate(3-) + presqualene diphosphate  (intracellular)
   Genes: MetaCyc_GJFH_4703_MONOMER

2. prephytoene diphosphate:geranylgeranyl-diphosphate geranylgeranyltransferase, EC 2.5.1.32, 2.5.1.99
   diphosphate(3-) + all-trans-phytoene <-> (1R,2R,3R)-prephytoene diphosphate  (intracellular)
   Genes: MetaCyc_GJFH_4703_MONOMER

3. prephytoene diphosphate:geranylgeranyl-diphosphate geranylgeranyltransferase, EC 2.5.1.32
   diphosphate(3-) + 15-cis-phytoene <-> (1R,2R,3R)-prephytoene diphosphate  (intracellular)
   Genes: MetaCyc_GJFH_4703_MONOMER

4. Geranylgeranyl-diphosphate:geranylgeranyl-diphosphate geranylgeranyltransferase, EC 2.5.1.32, 2.5.1.99
   2 Geranylgeranyl diphosphate <-> diphosphate(3-) + (1R,2R,3R)-prephytoene diphosphate  (intracellular)